One subsystem of NT5032 (franciscozorrilla/melanie_screen_GEMs), a genome-scale metabolic model of an organism or community that the file does not name: 9 reactions.
The model file names no subsystems; reactions are grouped by the subsystem or pathway that their identifiers have in BiGG, VMH, KEGG or MetaCyc, so a group may be only a fragment of its pathway.

- 3 H+ + (S)-Methylmalonyl-CoA + 2 NADPH + Arachidic acid → CO2 + CoA + H2O + 2 NADP+ + Methyl behenic acid in the cytosol. FASm220, no gene assigned.
- 3 H+ + (S)-Methylmalonyl-CoA + 2 NADPH + Methyl behenic acid → CO2 + CoA + H2O + 2 NADP+ + Dimethyl lignoceric acid in the cytosol. FASm240, no gene assigned.
- 3 H+ + (S)-Methylmalonyl-CoA + 2 NADPH + Dimethyl lignoceric acid → CO2 + CoA + H2O + 2 NADP+ + Tri-methyl hexacosanoate in the cytosol. FASm260, no gene assigned.
- 3 H+ + (S)-Methylmalonyl-CoA + 2 NADPH + Tri-methyl hexacosanoate → CO2 + CoA + H2O + 2 NADP+ + Tetra-methyl octacosanoate in the cytosol. FASm280, no gene assigned.
- 2 H+ + 2 Tetra-methyl octacosanoate + Phthiocerol A → 2 H2O + Phthiocerol dimycocerosate A (Mtb) in the cytosol. PDIMAS, no gene assigned.
- 14 H+ + 2 Malonyl-CoA + 2 (S)-Methylmalonyl-CoA + 10 NADPH + Eicosanoyl-ACP (n-C20:0) → 2 CO2 + 4 CoA + 5 H2O + 10 NADP+ + Phthiocerol precursor bound ACP in the cytosol. PREPTHS, no gene assigned.
- H2O + Phthiocerol precursor bound ACP → Acyl carrier protein + H+ + Phthiocerol precursor in the cytosol. PREPHACPH, no gene assigned.
- H+ + Phthiocerol precursor → CO2 + Phthiodolone in the cytosol. PHTHDLS, no gene assigned.
- S-Adenosyl-L-methionine + NADPH + Phthiodolone → S-Adenosyl-L-homocysteine + NADP+ + Phthiocerol A in the cytosol. PHTHS, no gene assigned.

Subsystem: Membrane Metabolism